D-Alanine metabolism in Campylobacter jejuni subsp. jejuni NCTC 11168-BN148
Subsystem of Path2Models BMID000000142796, a genome-scale metabolic model of Campylobacter jejuni subsp. jejuni NCTC 11168-BN148. It holds 2 reactions and 2 genes.
The model assigns no subsystems; reactions are grouped by the KEGG pathway of their KEGG reaction, so a group may be only a fragment of its pathway. Arrows are two-way because the pipeline did not curate directions.

- H(+) + D-alanyl-D-alanine + ADP + phosphate ⇌ 2 D-alanine zwitterion + ATP in the intracellular. D-alanine:D-alanine ligase (ADP-forming) (EC 6.3.2.4), encoded by BN148_0798c.
- D-alanine zwitterion ⇌ L-alanine zwitterion in the intracellular. alanine racemase (EC 5.1.1.1), encoded by BN148_0905c.

Genes: BN148_0798c, BN148_0905c